One subsystem of iPfu, Genome-scale metabolic model of Pyrococcus furiosus Strain DSM 3638 (zhanglab/GEM-iPfu), a genome-scale metabolic model of an organism or community that the file does not name: 77 reactions and 132 genes.

- AI-2 [extracellular space] <=> AI-2 [cytosol]. Autoinducer-2 export, encoded by PF1585 and PF1106.
- H2O [cytosol] + GTP [cytosol] + Ferrous ion (2+) [extracellular space] => Phosphate [cytosol] + GDP [cytosol] + Ferrous ion (2+) [cytosol]. Ferrous iron Transport, encoded by PF1763 and PF0998 and PF0114 and PF0857 and PF1177 and PF1495.
- H2O [cytosol] + ATP [cytosol] + Maltose [extracellular space] => ADP [cytosol] + Phosphate [cytosol] + Maltose [cytosol]. Maltose ABC transport system, encoded by PF1741 and PF1740 and PF1739. PMID 11115105.
- H2O [cytosol] + ATP [cytosol] + Phosphate [extracellular space] => ADP [cytosol] + 2 Phosphate [cytosol]. Phosphate ABC transporter, encoded by PF1003 and PF1006 and PF1007 and PF1008.
- H2O [cytosol] + ATP [cytosol] + Tungstenate [extracellular space] => ADP [cytosol] + Phosphate [cytosol] + Tungstenate [cytosol]. ATP phosphohydrolase (tungstate-importing via ABC system), encoded by PF1522 and PF1467 and PF0082 and PF0081 and PF0080.
- Chloride [extracellular space] <=> Chloride [cytosol]. Chloride transport, no gene assigned. "Gene association for former Chloride transporter clc was incorrect, this reaction was added to allow chloride import for trace metabolites"
- L-Cysteine (Cys-L) [cytosol] <=> L-Cysteine (Cys-L) [extracellular space]. Cystein transporter, no gene assigned.
- Magnesium [extracellular space] <=> Magnesium [cytosol]. Magnesium transport, no gene assigned. "PF1157 is the MgtE type, and PF2036 is the CorA type, but the reaction formulation should be the same"
- Pyruvate (Pyr) [cytosol] <=> Pyruvate (Pyr) [extracellular space]. Pyruvate transporter, no gene assigned.
- Sulfur [cytosol] <=> Sulfur [extracellular space]. sulfur transporter (unknown), no gene assigned. PMID 26234734.
- H2O [cytosol] + ATP [cytosol] + alpha,alpha-Trehalose [extracellular space] => ADP [cytosol] + Phosphate [cytosol] + alpha,alpha-Trehalose [cytosol]. Trehalose ABC transport system, encoded by PF1741 and PF1740 and PF1739. PMID 11115105.
- H2O [cytosol] + ATP [cytosol] + Ampicillin [extracellular space] => ADP [cytosol] + Phosphate [cytosol] + Ampicillin [cytosol]. Ampicillin and other drug transport via ABC system, encoded by PF1655 and PF1654.
- H2O [cytosol] + ATP [cytosol] + Arthrofactin [extracellular space] => ADP [cytosol] + Phosphate [cytosol] + Arthrofactin [cytosol]. Arthrofactin transport via ABC system, encoded by PF1238.
- H2O [cytosol] + ATP [cytosol] + aspartate dipeptide [extracellular space] => ADP [cytosol] + Phosphate [cytosol] + aspartate dipeptide [cytosol]. Aspartate dipeptide transport system, encoded by PF0194 and PF0193 and PF0192 and PF0191.
- H2O [cytosol] + ATP [cytosol] + Liquiritin [extracellular space] => ADP [cytosol] + Phosphate [cytosol] + Liquiritin [cytosol]. Beta-glucoside transport via ABC system, encoded by PF1211 and PF1210.
- H2O [cytosol] + ATP [cytosol] + Glycine betaine [extracellular space] => ADP [cytosol] + Phosphate [cytosol] + Glycine betaine [cytosol]. Glycine betaine transport system, encoded by (PF1412 and PF1411) or (PF0194 and PF0193 and PF0192 and PF0191).
- Calcium [cytosol] <=> Calcium [extracellular space]. Calcium transport via MscS, encoded by PF0816 and PF0412.
- H2O [cytosol] + ATP [cytosol] + Cellobiose [extracellular space] => ADP [cytosol] + Phosphate [cytosol] + Cellobiose [cytosol]. Cellobiose transport via ABC system (CbtABCDF), encoded by PF1213 and PF1212 and PF1211 and PF1210 and PF1209. PMID 11489849.
- H2O [cytosol] + ATP [cytosol] + Cellopentaose [extracellular space] => ADP [cytosol] + Phosphate [cytosol] + Cellopentaose [cytosol]. Cellopentaose transport via ABC system (CbtABCDF), encoded by PF1213 and PF1212 and PF1211 and PF1210 and PF1209. PMID 11489849.
- H2O [cytosol] + ATP [cytosol] + Cellotetraose [extracellular space] => ADP [cytosol] + Phosphate [cytosol] + Cellotetraose [cytosol]. Cellotetraose transport via ABC system (CbtABCDF), encoded by PF1213 and PF1212 and PF1211 and PF1210 and PF1209. PMID 11489849.
- H2O [cytosol] + ATP [cytosol] + Cellotriose [extracellular space] => ADP [cytosol] + Phosphate [cytosol] + Cellotriose [cytosol]. Cellotriose transport via ABC system (CbtABCDF), encoded by PF1213 and PF1212 and PF1211 and PF1210 and PF1209. PMID 11489849.
- H2O [cytosol] + ATP [cytosol] + Chitin(n=4) [extracellular space] <=> ADP [cytosol] + Phosphate [cytosol] + Chitin(n=4) [cytosol]. Chitin transporter via ABC subsystem, encoded by (PF1213 or PF0361) and (PF1212 or PF0360) and PF0359 and PF0358 and PF0357. PMID 15136574.
- H2O [cytosol] + ATP [cytosol] + Cholesterol [extracellular space] => ADP [cytosol] + Phosphate [cytosol] + Cholesterol [cytosol]. Cholesterol transport via ABC system, encoded by PF0006 and PF0005.
- Sodium [extracellular space] + Ciprofloxacin [cytosol] => Sodium [cytosol] + Ciprofloxacin [extracellular space]. Ciprofloxacin export via MOP, encoded by PF0783.
- H2O [cytosol] + ATP [cytosol] + Cobalt ion [cytosol] => ADP [cytosol] + Phosphate [cytosol] + Cobalt ion [extracellular space]. Cobalt transport via ABC system, encoded by PF0529 and PF0528. "Co2+ can also be Ni2+"
- H2O [cytosol] + ATP [cytosol] + Co(I) corrinoid protein [extracellular space] => ADP [cytosol] + Phosphate [cytosol] + Co(I) corrinoid protein [cytosol]. Corrinoid protein transport via ABC system, encoded by PF1774.
- H2O [cytosol] + ATP [cytosol] + Copper [extracellular space] => ADP [cytosol] + Phosphate [cytosol] + Copper [cytosol]. Copper transport via ABC system, encoded by PF0279 and PF0278.
- H2O [cytosol] + ATP [cytosol] + Copper [extracellular space] + Silver [cytosol] => ADP [cytosol] + Phosphate [cytosol] + Copper [cytosol] + Silver [extracellular space]. Copper/Silver P-ATPase transport, encoded by PF0740.
- H2O [cytosol] + ATP [cytosol] + Cycloheximide [extracellular space] => ADP [cytosol] + Phosphate [cytosol] + Cycloheximide [cytosol]. Multidrug transport via ABC - cycloheximide, encoded by PF1012 and PF1011. "substrate can be multiple other drugs"
- H2O [cytosol] + ATP [cytosol] + Enterochelin [extracellular space] => ADP [cytosol] + Phosphate [cytosol] + Enterochelin [cytosol]. Enterochelin transport via ABC system, encoded by PF0744.
- H2O [cytosol] + ATP [cytosol] + Ferric ion, (Fe3+) [extracellular space] => ADP [cytosol] + Phosphate [cytosol] + Ferric ion, (Fe3+) [cytosol]. iron (III) transport via ABC system, encoded by PF0503 and PF0502 and PF0910 and PF0909.
- H2O [cytosol] + ATP [cytosol] + 2 Citrate [extracellular space] + Ferric ion, (Fe3+) [extracellular space] => ADP [cytosol] + Phosphate [cytosol] + 2 Citrate [cytosol] + Ferric ion, (Fe3+) [cytosol]. iron (III) dicitrate transport via ABC system, encoded by PF0909 and PF0910 and PF0911.
- H2O [cytosol] + ATP [cytosol] + Gentiobiose [extracellular space] => ADP [cytosol] + Phosphate [cytosol] + Gentiobiose [cytosol]. Gentiobiose transport via ABC system (CbtABCDF), encoded by PF1213 and PF1212 and PF1211 and PF1210 and PF1209. PMID 11489849.
- H2O [cytosol] + ATP [cytosol] + Glutathione [cytosol] => ADP [cytosol] + Phosphate [cytosol] + Glutathione [extracellular space]. Glutathione transport via ABC system, encoded by PF1410 and PF1409 and PF1408.
- L-Glutamic acid (Glu-L) [extracellular space] + Sodium [extracellular space] => L-Glutamic acid (Glu-L) [cytosol] + Sodium [cytosol]. Na+/glutamate symport, encoded by PF1469.
- H2O [cytosol] + GTP [extracellular space] => Phosphate [cytosol] + GDP [cytosol]. GTP transport via ABC system, encoded by PF1695 and PF1698 and PF1697. "can also be ATP, 2-Deoxyguanosine, ITP, or XTP"
- H2O [cytosol] + ATP [cytosol] + Diploptene [extracellular space] => ADP [cytosol] + Phosphate [cytosol] + Diploptene [cytosol]. ABC-2 transporter with Hopene, encoded by PF0922.
- H2O [cytosol] + ATP [cytosol] + Laminaribiose [extracellular space] => ADP [cytosol] + Phosphate [cytosol] + Laminaribiose [cytosol]. Laminaribiose transport via ABC system (CbtABCDF), encoded by PF1213 and PF1212 and PF1211 and PF1210 and PF1209. PMID 11489849.
- H2O [cytosol] + ATP [cytosol] + D-Mannose [extracellular space] => ADP [cytosol] + Phosphate [cytosol] + D-Mannose [cytosol]. MAnnose transport via ABC system, encoded by PF1001 and PF1000.
- H2O [cytosol] + ATP [cytosol] + 5-Methylthioadenosine [extracellular space] => ADP [cytosol] + Phosphate [cytosol] + 5-Methylthioadenosine [cytosol]. Methylthioadenosine transport via ABC system, encoded by PF0068.
- H2O [cytosol] + ATP [cytosol] + methionine dipeptide [extracellular space] => ADP [cytosol] + Phosphate [cytosol] + methionine dipeptide [cytosol]. Methionine dipeptide transport system, encoded by PF0194 and PF0193 and PF0192 and PF0191.
- H2O [cytosol] + ATP [cytosol] + Manganese (2+) [extracellular space] => ADP [cytosol] + Phosphate [cytosol] + Manganese (2+) [cytosol]. Manganese transport via ABC system, encoded by PF0895 and PF0373 and PF1780 and PF1779.
- H2O [cytosol] + ATP [cytosol] + Molybdate [extracellular space] => ADP [cytosol] + Phosphate [cytosol] + Molybdate [cytosol]. molybdate transport via ABC system, encoded by PF1970 and PF1933 and PF1519 and PF0116 and PF0082 and PF0081 and PF0080.
- Sodium [cytosol] + Moxifloxacin [extracellular space] => Sodium [extracellular space] + Moxifloxacin [cytosol]. Multidrug efflux transport with Moxifloxacin, encoded by PF1354 and PF0782.
- H2O [cytosol] + ATP [cytosol] + Nickel(2+) [extracellular space] => ADP [cytosol] + Phosphate [cytosol] + Nickel(2+) [cytosol]. Nickel uptake via ABC system, encoded by PF0531. "Ni2+ can also be Co2+"
- H2O [cytosol] + ATP [cytosol] + Oleandomycin [extracellular space] => ADP [cytosol] + Phosphate [cytosol] + Oleandomycin [cytosol]. Oleandomycin transport via ABC system, encoded by PF0036.
- H2O [cytosol] + ATP [cytosol] + Polyamine [extracellular space] => ADP [cytosol] + Phosphate [cytosol] + Polyamine [cytosol]. Polyamine ABC transporter, encoded by PF0852 and PF1750 and PF1520.
- H2O [cytosol] + ATP [cytosol] + proline dipeptide [extracellular space] => ADP [cytosol] + Phosphate [cytosol] + proline dipeptide [cytosol]. Proline dipeptide transport system, encoded by PF0194 and PF0193 and PF0192 and PF0191.
- Riboflavin [extracellular space] => Riboflavin [cytosol]. Riboflavin transport, encoded by PF0163.
- H2O [cytosol] + ATP [cytosol] + Sulfate [extracellular space] => ADP [cytosol] + Phosphate [cytosol] + Sulfate [cytosol]. Sulfate tranporter via ABC subsystem, encoded by PF0082 and PF0081 and PF0080.
- H2O [cytosol] + ATP [cytosol] + Sophorose [extracellular space] => ADP [cytosol] + Phosphate [cytosol] + Sophorose [cytosol]. Sophorose transport via ABC system (CbtABCDF), encoded by PF1213 and PF1212 and PF1211 and PF1210 and PF1209. PMID 11489849.
- Sulfite [cytosol] => Sulfite [extracellular space]. Sulfite transport via TDT, encoded by PF2061 and PF1888 and PF1887.
- H2O [cytosol] + ATP [cytosol] + Thiamine [extracellular space] => ADP [cytosol] + Phosphate [cytosol] + Thiamine [cytosol]. Thiamin transport via ABC system, encoded by PF1751 and PF1518.
- Pyrrolo-quinoline quinone (PQQ) [extracellular space] + Sodium [extracellular space] => Pyrrolo-quinoline quinone (PQQ) [cytosol] + Sodium [cytosol]. Tricarboxylate Transporter, encoded by PF0106.
- Phosphate [extracellular space] + Proton (H+) [extracellular space] => Phosphate [cytosol] + Proton (H+) [cytosol]. Inorganic phosphate transporter, encoded by PF1178 and PF1020.
- Proton (H+) [extracellular space] + potassium [extracellular space] <=> Proton (H+) [cytosol] + potassium [cytosol]. The K+ Transporter (Trk) Family, encoded by PF0175 and PF1856.
- L-Alanine (Ala-L) [cytosol] + Proton (H+) [cytosol] <=> L-Alanine (Ala-L) [extracellular space] + Proton (H+) [extracellular space]. small neutral amino acid transporter, SnatA (Alanine), encoded by PF0745. PMID 12761179.
- L-Alanine (Ala-L) [extracellular space] + Sodium [extracellular space] => L-Alanine (Ala-L) [cytosol] + Sodium [cytosol]. Alanine symporter via AGCS, encoded by PF0514. PMID 10926494.
- Proton (H+) [extracellular space] + Acremoauxin A [cytosol] => Proton (H+) [cytosol] + Acremoauxin A [extracellular space]. Auxin efflux carrier, encoded by PF0449.
- Proton (H+) [extracellular space] + Biotin [extracellular space] <=> Proton (H+) [cytosol] + Biotin [cytosol]. Biotin uptake, encoded by PF1677.
- Proton (H+) [extracellular space] + Colistin sodium methanesulfonate [extracellular space] <=> Proton (H+) [cytosol] + Colistin sodium methanesulfonate [cytosol]. Colistin transport via MFS, encoded by PF1350 and PF0981 and PF0826 and PF0698 and PF0697 and PF0606 and PF0443. "H+ can also be Na+"
- Proton (H+) [extracellular space] + D-Fructose [extracellular space] <=> Proton (H+) [cytosol] + D-Fructose [cytosol]. Fructose transport via MFS, encoded by PF1799. "H+ can also be Na+"
- Proton (H+) [extracellular space] + D-Galactose [extracellular space] <=> Proton (H+) [cytosol] + D-Galactose [cytosol]. Galactose transport via DMT, encoded by PF1775. "H+ can also be Na+"
- L-Glycine (Gly-L) [cytosol] + Proton (H+) [cytosol] <=> L-Glycine (Gly-L) [extracellular space] + Proton (H+) [extracellular space]. Small neutral amino acid transporter, SnatA (Glycine), encoded by PF0745. PMID 12761179.
- Proton (H+) [extracellular space] + Choline [extracellular space] => Proton (H+) [cytosol] + Choline [cytosol]. Choline uptake transporter, encoded by PF1144.
- Proton (H+) [extracellular space] + Lactose [extracellular space] <=> Proton (H+) [cytosol] + Lactose [cytosol]. Lactose transport via MFS, encoded by PF0947 and PF0945. "H+ can also be Na+; lactose can also be glucose"
- 2 Proton (H+) [cytosol] + Sodium [extracellular space] <=> 2 Proton (H+) [extracellular space] + Sodium [cytosol]. Sodium-proton transport via CPA3, encoded by PF2032 or (PF1153 and PF1152 and PF1151 and PF1150 and PF1149 and PF1148 and PF1147). PMID 34484150. "Na+ can be K+ or Li+. Revised to used two protons based on pmid:34484150"
- Proton (H+) [extracellular space] + Cytosine [extracellular space] => Proton (H+) [cytosol] + Cytosine [cytosol]. Cytosine transport via NCS1, encoded by PF1336.
- Proton (H+) [extracellular space] + Quinolin-2-ol [extracellular space] <=> Proton (H+) [cytosol] + Quinolin-2-ol [cytosol]. Multidrug efflux via Major Facilitator with Quinolone, encoded by PF0143 and PF0140. "H+ can also be Na+"
- L-Serine (Ser-L) [cytosol] + Proton (H+) [cytosol] => L-Serine (Ser-L) [extracellular space] + Proton (H+) [extracellular space]. small neutral amino acid transporter, SnatA (Alanine), encoded by PF0745. PMID 12761179.
- L-Glutamic acid (Glu-L) [extracellular space] + Proton (H+) [extracellular space] => L-Glutamic acid (Glu-L) [cytosol] + Proton (H+) [cytosol]. L-glutamate transport via proton symport, encoded by PF0520 or PF1469.
- Proton (H+) [cytosol] + L-Threonine (Thr-L) [cytosol] <=> Proton (H+) [extracellular space] + L-Threonine (Thr-L) [extracellular space]. small neutral amino acid transporter, SnatA (Alanine), encoded by PF0745. PMID 12761179.
- Proton (H+) [extracellular space] + Methylamine [extracellular space] => Proton (H+) [cytosol] + Methylamine [cytosol]. Methylamine transport via DMT, encoded by PF2043 and PF1671 and PF1371 and PF0486 and PF0371.
- Proton (H+) [extracellular space] + Sucrose [extracellular space] => Proton (H+) [cytosol] + Sucrose [cytosol]. Sucrose transport via MFS, encoded by PF2002. "H+ can also be Na+"
- Proton (H+) [extracellular space] + Tetracycline [cytosol] => Proton (H+) [cytosol] + Tetracycline [extracellular space]. Tetracycline transport via RND, encoded by PF0262.
- Proton (H+) [extracellular space] + Urate [extracellular space] => Proton (H+) [cytosol] + Urate [cytosol]. Uric acid transport via ABC system, encoded by PF1240.
- Zinc [cytosol] + Proton (H+) [extracellular space] + potassium [extracellular space] => Zinc [extracellular space] + Proton (H+) [cytosol] + potassium [cytosol]. zinc transport out via antiport, encoded by PF0558.

Subsystem: "Transport"